A KEGG organism pathway
Organism: Wigglesworthia glossinidia endosymbiont of Glossina brevipalpis (Prokaryotes > Bacteria > Enterobacteria > Wigglesworthia)
Derived from the reference map by orthology, which does not show that the pathway is active here.

[Reactions]
* L-Glutamate => L-Glutamine. ATP + L-Glutamate + Ammonia <=> ADP + Orthophosphate + L-Glutamine (R00253, EC 6.3.1.2). Catalysed by glutamine synthetase: glnA.
* L-Glutamine => Ammonia + L-Glutamate. L-Glutamine + H2O <=> L-Glutamate + Ammonia (R00256, EC 6.3.5.5). Catalysed by carbamoyl-phosphate synthase large subunit: carB; carbamoyl-phosphate synthase small subunit: carA.
* L-Glutamine => Carbamoyl phosphate. 2 ATP + L-Glutamine + HCO3- + H2O <=> 2 ADP + Orthophosphate + L-Glutamate + Carbamoyl phosphate (R00575, EC 6.3.5.5). Catalysed by carbamoyl-phosphate synthase large subunit: carB; carbamoyl-phosphate synthase small subunit: carA.
* L-Glutamine => D-Glucosamine 6-phosphate. L-Glutamine + D-Fructose 6-phosphate <=> L-Glutamate + D-Glucosamine 6-phosphate (R00768, EC 2.6.1.16). Catalysed by glutamine---fructose-6-phosphate transaminase (isomerizing): glmS.
* L-Glutamine => 5-Phosphoribosylamine. 5-Phosphoribosylamine + Diphosphate + L-Glutamate <=> L-Glutamine + 5-Phospho-alpha-D-ribose 1-diphosphate + H2O (R01072, EC 2.4.2.14). Catalysed by amidophosphoribosyltransferase: purF.
* (S)-1-Pyrroline-5-carboxylate <=> L-Glutamate. (S)-1-Pyrroline-5-carboxylate + NAD+ + 2 H2O <=> L-Glutamate + NADH + H+ (R00707, EC 1.2.1.88). Catalysed by RHH-type transcriptional regulator, proline utilization regulon repressor / proline dehydrogenase / delta 1-pyrroline-5-carboxylate dehydrogenase: putA.
* (S)-1-Pyrroline-5-carboxylate <=> L-Glutamate. (S)-1-Pyrroline-5-carboxylate + NADP+ + 2 H2O <=> L-Glutamate + NADPH + H+ (R00708, EC 1.2.1.88). Catalysed by RHH-type transcriptional regulator, proline utilization regulon repressor / proline dehydrogenase / delta 1-pyrroline-5-carboxylate dehydrogenase: putA.
* L-Aspartate <=> Oxaloacetate. L-Aspartate + 2-Oxoglutarate <=> Oxaloacetate + L-Glutamate (R00355, EC 2.6.1.1). Catalysed by aspartate aminotransferase: aspC.
* L-Aspartate => Fumarate. L-Aspartate <=> Fumarate + Ammonia (R00490, EC 4.3.1.1). Catalysed by aspartate ammonia-lyase: aspA.
* L-Aspartate <=> L-Asparagine. ATP + L-Aspartate + L-Glutamine + H2O <=> AMP + Diphosphate + L-Asparagine + L-Glutamate (R00578, EC 6.3.5.4). Catalysed by asparagine synthase (glutamine-hydrolysing): asnB.
* L-Aspartate => N6-(1,2-Dicarboxyethyl)-AMP. GTP + IMP + L-Aspartate <=> GDP + Orthophosphate + N6-(1,2-Dicarboxyethyl)-AMP (R01135, EC 6.3.4.4). Catalysed by adenylosuccinate synthase: purA.
* N6-(1,2-Dicarboxyethyl)-AMP => Fumarate. N6-(1,2-Dicarboxyethyl)-AMP <=> Fumarate + AMP (R01083, EC 4.3.2.2). Catalysed by adenylosuccinate lyase: purB.
* L-Aspartate => N-Carbamoyl-L-aspartate. Carbamoyl phosphate + L-Aspartate <=> Orthophosphate + N-Carbamoyl-L-aspartate (R01397, EC 2.1.3.2). Catalysed by aspartate carbamoyltransferase catalytic subunit: pyrB; aspartate carbamoyltransferase regulatory subunit: pyrI.

This pathway is Alanine, aspartate and glutamate metabolism - Wigglesworthia glossinidia endosymbiont of Glossina brevipalpis.
KEGG pathway wbr00250
Class: Metabolism > Amino acid metabolism
